Lysine metabolism in Bacteroides fragilis CL07T00C01
Subsystem of AGORA2 Bacteroides fragilis CL07T00C01, a genome-scale metabolic model of Bacteroides fragilis CL07T00C01, version 2.01. It holds 13 reactions and 14 genes.

1. Lysine biosynthesis AAA pathway 2/AcetylCoA to Lysine (ACCOALYS2)
   N2-Acetyl-L-aminoadipyl-delta-phosphate + Nicotinamide adenine dinucleotide phosphate - reduced → N2-Acetyl-L-aminoadipate semialdehyde + Nicotinamide adenine dinucleotide phosphate + hydrogenphosphate  (cytosol)
   Genes: HMPREF1055_RS10215 or WP_005784257.1
   MetaNetX MNXR22677

2. N2-(D-1-carboxylethyl)-L-lysine:NADP+ oxidoreductase (L-lysine-forming) (CELYSOR)
   Water + Lysopine + Nicotinamide adenine dinucleotide phosphate ⇌ proton + L-lysine + Nicotinamide adenine dinucleotide phosphate - reduced + Pyruvate  (cytosol)
   Genes: WP_005796496.1 or HMPREF1055_RS10570

3. Lysine 2,3-aminomutase (EC 5.4.3.2) (LYSAM)
   L-lysine ⇌ (3S)-3,6-Diaminohexanoate  (cytosol)
   Genes: HMPREF1055_RS05705
   MetaNetX MNXR3345

4. lysine decarboxylase (LYSDC), EC 4.1.1.18
   proton + L-lysine → 1,5-Diaminopentane + Carbon dioxide  (cytosol)
   Genes: WP_005783873.1
   MetaNetX MNXR3346

5. 4-hydroxy-tetrahydrodipicolinate synthase (4HTHDS)
   L-Aspartate 4-semialdehyde + Pyruvate ⇌ 4-hydroxy-tetrahydrodipicolinate + Water + proton  (cytosol)
   Genes: 997882.3.354.peg

6. 4-hydroxy-tetrahydrodipicolinate reductase (4HTHDR)
   4-hydroxy-tetrahydrodipicolinate + proton + Nicotinamide adenine dinucleotide - reduced ⇌ Water + Nicotinamide adenine dinucleotide + 2,3,4,5-Tetrahydrodipicolinate  (cytosol)
   Genes: 997882.3.2774.peg

7. L,L-diaminopimelate aminotransferase (26DAPLLAT), EC 2.6.1.83
   LL-2,6-Diaminoheptanedioate + 2-Oxoglutarate ⇌ L-glutamate + Water + proton + 2,3,4,5-Tetrahydrodipicolinate  (cytosol)
   Genes: HMPREF1055_RS21435
   MetaNetX MNXR33992

8. N6-(L-1,3-Dicarboxypropyl)-L-lysine:NAD+ oxidoreductase (SACCRPOR)
   Water + Nicotinamide adenine dinucleotide + L-saccharopinate(1-) ⇌ L-allysine + L-glutamate + proton + Nicotinamide adenine dinucleotide - reduced  (cytosol)
   Genes: WP_005785790.1
   MetaNetX MNXR70279

9. 2,5-Diaminohexanoate:NADP+ oxidoreductase (deaminating) (DAHNTOR)
   2,5-Diaminohexanoate + Water + Nicotinamide adenine dinucleotide phosphate ⇌ 2-Amino-5-oxohexanoate + proton + Nicotinamide adenine dinucleotide phosphate - reduced + Ammonium  (cytosol)
   Genes: WP_005790557.1

10. 2,5-Diaminohexanoate:NAD+ oxidoreductase (deaminating) (DAHOR)
   2,5-Diaminohexanoate + Water + Nicotinamide adenine dinucleotide ⇌ 2-Amino-5-oxohexanoate + proton + Nicotinamide adenine dinucleotide - reduced + Ammonium  (cytosol)
   Genes: WP_005790557.1

11. N-acetyl-L,L-diaminopimelate deacetylase (DAPDA), EC 3.5.1.47
   Water + N6-Acetyl-LL-2,6-diaminoheptanedioate ⇌ LL-2,6-Diaminoheptanedioate + Acetate  (cytosol)
   Genes: 997882.3.91_17.peg
   MetaNetX MNXR6536

12. diaminopimelate epimerase (DAPE), EC 5.1.1.7
   LL-2,6-Diaminoheptanedioate ⇌ meso-2,6-Diaminoheptanedioate  (cytosol)
   Genes: 997882.3.3649.peg
   MetaNetX MNXR1432

13. L-2-Amino-6-oxopimelate conversion to 2,3,4,5-Tetrahydrodipicolinate (spontaneous) (L2A6ODs)
   L-2-Amino-6-oxopimelate → Water + proton + 2,3,4,5-Tetrahydrodipicolinate  (cytosol)
   Genes: 997882.3.90_12.peg
   MetaNetX MNXR15641